Pathway: Riboflavin metabolism - Corynebacterium pseudotuberculosis 1/06-A
KEGG pathway cod00740
Organism: Corynebacterium pseudotuberculosis 1/06-A (Prokaryotes > Bacteria > Actinomycetota > Corynebacterium)
The steps and any description are KEGG's general ones. This genome's genes are matched to them by orthology.
Class: Metabolism > Metabolism of cofactors and vitamins

Riboflavin biosynthesis, plants and bacteria, GTP => riboflavin/FMN/FAD (module M00125, partly present):
(1) GTP => 2,5-Diamino-6-(5-phospho-D-ribosylamino)pyrimidin-4(3H)-one. GTP + 4 H2O <=> Formate + 2,5-Diamino-6-(5-phospho-D-ribosylamino)pyrimidin-4(3H)-one + 2 Orthophosphate (R00425, EC 3.5.4.25). Catalysed by 3,4-dihydroxy 2-butanone 4-phosphate synthase / GTP cyclohydrolase II: ribA (Cp106_1096).
(2) 2,5-Diamino-6-(5-phospho-D-ribosylamino)pyrimidin-4(3H)-one => 5-Amino-6-(5'-phosphoribosylamino)uracil. 2,5-Diamino-6-(5-phospho-D-ribosylamino)pyrimidin-4(3H)-one + H2O <=> 5-Amino-6-(5'-phosphoribosylamino)uracil + Ammonia (R03459, EC 3.5.4.26). Catalysed by diaminohydroxyphosphoribosylaminopyrimidine deaminase / 5-amino-6-(5-phosphoribosylamino)uracil reductase: ribD (Cp106_1098).
(3) 5-Amino-6-(5'-phosphoribosylamino)uracil => 5-Amino-6-(5'-phospho-D-ribitylamino)uracil. 5-Amino-6-(5'-phospho-D-ribitylamino)uracil + NADP+ <=> 5-Amino-6-(5'-phosphoribosylamino)uracil + NADPH + H+ (R03458, EC 1.1.1.193). Catalysed by diaminohydroxyphosphoribosylaminopyrimidine deaminase / 5-amino-6-(5-phosphoribosylamino)uracil reductase: ribD.
(4) 5-Amino-6-(5'-phospho-D-ribitylamino)uracil => 5-Amino-6-(1-D-ribitylamino)uracil. Reaction R07280. No gene is listed for this step.
(5) New starting compound: D-Ribulose 5-phosphate => L-3,4-Dihydroxybutan-2-one 4-phosphate. D-Ribulose 5-phosphate <=> L-3,4-Dihydroxybutan-2-one 4-phosphate + Formate (R07281, EC 4.1.99.12). Catalysed by 3,4-dihydroxy 2-butanone 4-phosphate synthase / GTP cyclohydrolase II: ribA.
(6) 5-Amino-6-(1-D-ribitylamino)uracil + L-3,4-Dihydroxybutan-2-one 4-phosphate => 6,7-Dimethyl-8-(D-ribityl)lumazine. 5-Amino-6-(1-D-ribitylamino)uracil + L-3,4-Dihydroxybutan-2-one 4-phosphate <=> 6,7-Dimethyl-8-(D-ribityl)lumazine + 2 H2O + Orthophosphate (R04457, EC 2.5.1.78). Catalysed by 6,7-dimethyl-8-ribityllumazine synthase: ribH (Cp106_1095).
(7) 6,7-Dimethyl-8-(D-ribityl)lumazine => Riboflavin. 2 6,7-Dimethyl-8-(D-ribityl)lumazine <=> Riboflavin + 5-Amino-6-(1-D-ribitylamino)uracil (R00066, EC 2.5.1.9). Catalysed by riboflavin synthase: ribE (Cp106_1097).
(8) Riboflavin => FMN. ATP + Riboflavin <=> ADP + FMN (R00549, EC 2.7.1.26). Catalysed by riboflavin kinase / FMN adenylyltransferase: ribF (Cp106_1250).
(9) FMN => FAD. ATP + FMN <=> Diphosphate + FAD (R00161, EC 2.7.7.2). Catalysed by riboflavin kinase / FMN adenylyltransferase: ribF.

Further reactions:
* FMN => Reduced FMN. Reduced FMN + NADP+ <=> FMN + NADPH + H+ (R05706, EC 1.5.1.38). Catalysed by FMN reductase: Cp106_1139, azoR (Cp106_1216).

Compounds on the reference map, across all species:
FAD; GTP; FMN; D-Ribulose 5-phosphate; Dimethylallyl diphosphate; Riboflavin; Ribitol; Reduced riboflavin; 5-Amino-6-(5'-phosphoribosylamino)uracil; 2,5-Diamino-6-(5-phospho-D-ribosylamino)pyrimidin-4(3H)-one; FADH2; Prenol; Lumichrome; Reduced FMN; Dimethylbenzimidazole; 6,7-Dimethyl-8-(D-ribityl)lumazine; 5-Amino-6-(5'-phospho-D-ribitylamino)uracil; 5-Amino-6-(1-D-ribitylamino)uracil; 7-Hydroxy-6-methyl-8-ribityllumazine; L-3,4-Dihydroxybutan-2-one 4-phosphate; 2-Amino-5-formylamino-6-(5-phospho-D-ribosylamino)pyrimidin-4(3H)-one; 2,5-Diamino-6-(5-phospho-D-ribitylamino)pyrimidin-4(3H)-one; Dimethylallyl phosphate; Prenylated FMNH2

Related pathways:
* Pentose phosphate pathway; Pentose and glucuronate interconversions; Purine metabolism; Porphyrin metabolism; Terpenoid backbone biosynthesis
